One subsystem of filtered-Reactions.tbl (DriesClose/Validation-PaRMMoSaHN), a genome-scale metabolic model of an organism or community that the file does not name: 3 reactions and 1 gene.

- CO2 + H+ + Acetyl-CoA + 2 Reducedferredoxin <=> Pyruvate + CoA + 2 Oxidizedferredoxin in the cytosol. pyruvate ferredoxin oxidoreductase (EC 1.2.7.1, 1.2.7.2), encoded by NOEMGP_03035.
- Pyruvate + 2 H+ + CoA + FMN => CO2 + Acetyl-CoA + FMNH2 in the cytosol. PDH2 (EC 1.2.7.1, 1.2.7.2), encoded by NOEMGP_03035.
- CoA + 2-Oxobutyrate + 2 Oxidizedferredoxin => CO2 + H+ + Propionyl-CoA + 2 Reducedferredoxin in the cytosol. 2-oxobutanoate:ferredoxin 2-oxidoreductase (CoA-propionylating) (EC 1.2.7.1, 1.2.7.2), encoded by NOEMGP_03035.

Subsystem: PWY-8189